Organism: Homo sapiens
Category: Metabolic

Summary
A triglyceride (TG, triacylglycerol, TAG, or triacylglyceride) is an ester derived from glycerol and three fatty acids. Triglycerides are the main constituents of body fat in humans and other animals, as well as vegetable fat. They are also present in the blood to enable the bidirectional transference of adipose fat and blood glucose from the liver, and are a major component of human skin oils. (Wikipedia) De novo biosynthesis of triglycerides is also known as the phosphatidic acid pathway, and it is mainly associated with the liver and adipose tissue. All membrane-localized enzymes are coloured dark green in the image. First, dihydroxyacetone phosphate (or glycerone phosphate) from glycolysis is used by the cytosolic enzyme glycerol-3-phosphate dehydrogenase [NAD(+)] to synthesize sn-glycerol 3-phosphate. Second, the mitochondrial outer membrane enzyme glycerol-3-phosphate acyltransferase esterifies an acyl-group to the sn-1 position of sn-glycerol 3-phosphate to form 1-acyl-sn-glycerol 3-phosphate (lysophosphatidic acid or LPA). The next three steps are localized to the endoplasmic reticulum membrane. The enzyme 1-acyl-sn-glycerol-3-phosphate acyltransferase converts LPA into phosphatidic acid (1,2-diacyl-sn-glycerol 3-phosphate) by esterifying an acyl-group to the sn-2 position of the glycerol backbone. Next, magnesium-dependent phosphatidate phosphatase catalyzes the conversion of phosphatidic acid into diacylglycerol. Last, the enzyme diacylglycerol O-acyltransferase synthesizes triacylglycerol from diacylglycerol and a fatty acyl-CoA.

Reactions
1. NADH + Dihydroxyacetone phosphate + Hydrogen Ion => NAD + Glycerol 3-phosphate; enzyme: Glycerol-3-phosphate dehydrogenase [NAD(+)], cytoplasmic (GPD1)
2. Isoheneicosanoyl-CoA + Glycerol 3-phosphate => Coenzyme A + LPA(i-21:0/0:0); enzyme: Glycerol-3-phosphate acyltransferase 1, mitochondrial (GPAM)
3. Anteisoheptadecanoyl-CoA + LPA(i-21:0/0:0) => Coenzyme A + PA(i-21:0/a-17:0); enzyme: 1-acyl-sn-glycerol-3-phosphate acyltransferase alpha (AGPAT1)
4. Water + PA(i-21:0/a-17:0) => DG(i-21:0/a-17:0/0:0) + Phosphate; enzyme: Phosphatidate phosphatase LPIN1 (LPIN1)
5. DG(i-21:0/a-17:0/0:0) + Isoheptadecanoyl-CoA => Coenzyme A + TG(i-21:0/a-17:0/i-17:0); enzyme: Diacylglycerol O-acyltransferase 1 (DGAT1)

Linked pathways
Glycolysis via Dihydroxyacetone phosphate

Proteins
Glycerol-3-phosphate acyltransferase 1, mitochondrial (GPAM, Q9HCL2); Glycerol-3-phosphate dehydrogenase [NAD(+)], cytoplasmic (GPD1, P21695); 1-acyl-sn-glycerol-3-phosphate acyltransferase alpha (AGPAT1, Q99943); Diacylglycerol O-acyltransferase 1 (DGAT1, O75907); Phosphatidate phosphatase LPIN1 (LPIN1, Q14693)

Metabolites
Anteisoheptadecanoyl-CoA; Coenzyme A; DG(i-21:0/a-17:0/0:0); Dihydroxyacetone phosphate; Glycerol 3-phosphate; Hydrogen Ion; Isoheneicosanoyl-CoA; Isoheptadecanoyl-CoA; LPA(i-21:0/0:0); NAD; NADH; PA(i-21:0/a-17:0); Phosphate; TG(i-21:0/a-17:0/i-17:0); Water

References
PMID 18238778, PMID 21873652, PMID 16214399, PMID 8944226, PMID 24549054, PMID 7772607, PMID 14702039, PMID 17974005

Pathway: De Novo Triacylglycerol Biosynthesis TG(i-21:0/a-17:0/i-17:0) (SMP0041166, PW042070)